Histidine Biosynthesis in an organism or community that the file does not name
Subsystem of Vo2023 - M. maripaludis S2 constraint-based metabolic model (zoey-rw/soil_microbe_GEMs), a genome-scale metabolic model of an organism or community that the file does not name. It holds 10 reactions and 12 genes.

1. 5-Amino-2-oxopentanoate:2-oxoglutarate aminotransferase, EC 2.6.1.9
   2-Oxoglutarate + L-histidinol-phosphate ⇌ L-Glutamate + imidazole acetol-phosphate  (unknownCompartment1)
   Genes: MMP1216 and MMP1527
   KEGG R03243

2. 1-(5-Phospho-D-ribosyl)-ATP:pyrophosphate phosphoribosyl-transferase, EC 2.4.2.17
   ATP + PRPP → PPi + Phosphoribosyl-ATP  (unknownCompartment1)
   Genes: MMP0947
   KEGG R01071

3. Phosphoribosyl-ATP pyrophosphohydrolase, EC 3.6.1.31
   H2O + Phosphoribosyl-ATP → PPi + Phosphoribosyl-AMP  (unknownCompartment1)
   Genes: MMP0280 and MMP0051
   KEGG R04035

4. 1-(5-phospho-D-ribosyl)-AMP 1,6-hydrolase, EC 3.5.4.19
   H2O + Phosphoribosyl-AMP ⇌ phosphoribosylformiminoaicar-phosphate  (unknownCompartment1)
   Genes: MMP0280 and MMP0051
   KEGG R04037

5. N-(5'-Phospho-D-ribosylformimino)-5-amino-1-, EC 5.3.1.16
   phosphoribosylformiminoaicar-phosphate ⇌ phosphoribulosylformimino-AICAR-phosphate  (unknownCompartment1)
   Genes: MMP0417
   KEGG R04640

6. Imidazole-glycerol-3-phosphate synthase, EC 2.4.2.-, 4.1.3.-, 4.3.2.10
   L-Glutamine + phosphoribulosylformimino-AICAR-phosphate → H+ + L-Glutamate + AICAR + D-erythro-imidazol-glycerol-phosphate  (unknownCompartment1)
   Genes: (MMP0256 or MMP1082) and (MMP1722 or MMP1083)
   KEGG R04558

7. D-erythro-1-(Imidazol-4-yl)glycerol 3-phosphate hydro-lyase, EC 4.2.1.19
   D-erythro-imidazol-glycerol-phosphate → H2O + imidazole acetol-phosphate  (unknownCompartment1)
   Genes: MMP0548
   KEGG R03457

8. L-Histidinol-phosphate phosphohydrolase, EC 3.1.3.15
   H2O + L-histidinol-phosphate → H+ + Phosphate + L-Histidinol  (unknownCompartment1)
   Genes: MMP0548
   KEGG R03013

9. L-Histidinol:NAD+ oxidoreductase, EC 1.1.1.23
   NAD + L-Histidinol ⇌ H+ + NADH + L-Histidinal  (unknownCompartment1)
   Genes: MMP0968
   KEGG R03012

10. L-Histidinal:NAD+ oxidoreductase, EC 1.1.1.23
   H2O + NAD + L-Histidinal → 2 H+ + NADH + L-Histidine  (unknownCompartment1)
   Genes: MMP0968
   KEGG R01163